Lysine degradation in Yarrowia lipolytica CLIB122
Subsystem of blankName (JBiaggi/GECKO), a genome-scale metabolic model of Yarrowia lipolytica CLIB122. It holds 4 reactions and 3 genes.

1. 2-oxoadipate dehydrogenase
   NAD [mitochondrion] + 2-oxoadipic acid [mitochondrion] + CoA [mitochondrion] + 404.796 prot_Q6CDN6 [cytoplasm] => glutaryl-CoA [mitochondrion] + NADH [mitochondrion] + CO2 [mitochondrion]
   Genes: YALI0B22550g

2. crotonyl-CoA hydratase
   crotonoyl-CoA [mitochondrion] + H2O [mitochondrion] + 1.62349 prot_Q6C0L1 [cytoplasm] => (S)-3-hydroxybutanoyl-CoA [mitochondrion]
   Genes: YALI0F23749g

3. crotonyl-CoA hydratase (reversible)
   (S)-3-hydroxybutanoyl-CoA [mitochondrion] + 2.04165 prot_Q6C0L1 [cytoplasm] => crotonoyl-CoA [mitochondrion] + H2O [mitochondrion]
   Genes: YALI0F23749g

4. (S)-3-Hydroxybutanoyl-CoA oxidoreductase
   (S)-3-hydroxybutanoyl-CoA [mitochondrion] + NAD [mitochondrion] + 0.881552 prot_Q6CF43 [cytoplasm] => acetoacetyl-CoA [mitochondrion] + H+_p+1 [mitochondrion] + NADH [mitochondrion]
   Genes: YALI0B10406g

Genes: YALI0B22550g, YALI0F23749g, YALI0B10406g